A KEGG organism pathway
Organism: Bacillus amyloliquefaciens LL3 (Prokaryotes > Bacteria > Bacilli > Bacillus)
Derived from the reference map by orthology, which does not show that the pathway is active here.

Genes
- secY (LL3_00136): preprotein translocase subunit [K03076]
- secE (LL3_00103): preprotein translocase subunit SecE [K03073]
- secG (LL3_03501): putative protein-export membrane protein secG [K03075]
- secD (LL3_02855): protein-export membrane protein [K12257]
- LL3_02860: hypothetical protein [K03210]
- oxaA (LL3_02578): Sec-independent factor for membrane protein insertion (YidC/SpoIIIJ family) [K03217]
- spoI (LL3_04250): Inner membrane protein oxaA [K03217]
- secA (LL3_03665): translocase binding subunit (ATPase) [K03070; EC 7.4.2.8]
- ffh (LL3_01757): signal recognition particle-like (SRP) GTPase [K03106; EC 3.6.5.4]
- ftsY (LL3_01755): signal recognition particle (docking protein) [K03110]
- tatA (LL3_00248): sec-independent protein translocase protein [K03116]
- tatA (LL3_00572): Sec-independent protein translocase protein tatAy [K03116]
- tatC (LL3_00249): component of the twin-arginine pre-protein translocation pathway [K03118]
- tatC (LL3_00573): component of the twin-arginine pre-protein translocation pathway [K03118]
- sipV (LL3_01138): Signal peptidase I [K03100; EC 3.4.21.89]
- sipT (LL3_01545): Signal peptidase I [K03100; EC 3.4.21.89]
- sipS (LL3_02515): Signal peptidase I [K03100; EC 3.4.21.89]
- lspA (LL3_01702): signal peptidase II [K03101; EC 3.4.23.36]
- sipW (LL3_02660): Signal peptidase type I [K13280; EC 3.4.21.89]

Name of this pathway: Protein export - Bacillus amyloliquefaciens LL3
KEGG pathway bql03060
Class: Genetic Information Processing > Folding, sorting and degradation
